L-histidine degradation III in Opitutus sp. GAS368
Subsystem of Opitutus_sp_GAS368 (AuReMe/HoloInteract), a genome-scale metabolic model of Opitutus sp. GAS368. It holds 4 reactions and 4 genes.

1. histidine ammonia-lyase (HISTIDINE-AMMONIA-LYASE-RXN)
   L-histidine → ammonium + urocanate  (cytosol)
   Genes: BLU29_RS15235

2. urocanate hydratase (UROCANATE-HYDRATASE-RXN)
   urocanate + H2O → 4-imidazolone-5-propanoate  (cytosol)
   Genes: BLU29_RS15230

3. imidazolonepropionase (IMIDAZOLONEPROPIONASE-RXN)
   4-imidazolone-5-propanoate + H2O → N-formimino-L-glutamate  (cytosol)
   Genes: BLU29_RS15220

4. bifunctional methylenetetrahydrofolate dehydrogenase/methenyltetrahydrofolate cyclohydrolase FolD (METHENYLTHFCYCLOHYDRO-RXN)
   a 5,10-methenyltetrahydrofolate + H2O ⇌ an N10-formyltetrahydrofolate + H+  (cytosol)
   Genes: BLU29_RS12905

Genes: BLU29_RS15235, BLU29_RS15220, BLU29_RS12905, BLU29_RS15230